A KEGG organism pathway
Organism: Paenibacillus spongiae (Prokaryotes > Bacteria > Bacilli > Paenibacillus) (part 1 of 3)
Derived from the reference map by orthology, which does not show that the pathway is active here.

## Reaction sequence 1
Step 1: Pyruvate <=> (S)-2-Acetolactate. (S)-2-Acetolactate + CO2 <=> 2 Pyruvate (R00226, EC 2.2.1.6). Catalysed by acetolactate synthase I/II/III large subunit: ilvB (L1F29_06595), L1F29_24180, ilvB (L1F29_30335); acetolactate synthase I/III small subunit: ilvN (L1F29_06600), ilvN (L1F29_30330).
Step 2: (S)-2-Acetolactate <=> 3-Hydroxy-3-methyl-2-oxobutanoic acid (R05071, EC 1.1.1.86). Catalysed by ketol-acid reductoisomerase: ilvC (L1F29_06605).
Step 3: 3-Hydroxy-3-methyl-2-oxobutanoic acid <=> (R)-2,3-Dihydroxy-3-methylbutanoate. (R)-2,3-Dihydroxy-3-methylbutanoate + NADP+ <=> 3-Hydroxy-3-methyl-2-oxobutanoic acid + NADPH + H+ (R04440, EC 1.1.1.86). Catalysed by ketol-acid reductoisomerase: ilvC.
* Alternative to steps 2-3: (S)-2-Acetolactate => (R)-2,3-Dihydroxy-3-methylbutanoate. (R)-2,3-Dihydroxy-3-methylbutanoate + NADP+ <=> (S)-2-Acetolactate + NADPH + H+ (R04439, EC 1.1.1.86). Catalysed by ketol-acid reductoisomerase: ilvC.
Step 4: (R)-2,3-Dihydroxy-3-methylbutanoate <=> 3-Methyl-2-oxobutanoic acid. (R)-2,3-Dihydroxy-3-methylbutanoate <=> 3-Methyl-2-oxobutanoic acid + H2O (R04441, EC 4.2.1.9). Catalysed by dihydroxy-acid dehydratase: ilvD (L1F29_09090), L1F29_16660.
Step 5: 3-Methyl-2-oxobutanoic acid <=> L-Valine. L-Valine + 2-Oxoglutarate <=> 3-Methyl-2-oxobutanoic acid + L-Glutamate (R01214, EC 2.6.1.42). Catalysed by branched-chain amino acid aminotransferase: L1F29_20130.
Step 6: New starting compound: 2-Oxobutanoate <=> (S)-2-Aceto-2-hydroxybutanoate. Pyruvate + 2-Oxobutanoate <=> (S)-2-Aceto-2-hydroxybutanoate + CO2 (R08648, EC 2.2.1.6). Catalysed by acetolactate synthase I/II/III large subunit: ilvB, L1F29_24180; acetolactate synthase I/III small subunit: ilvN.
Step 7: (S)-2-Aceto-2-hydroxybutanoate <=> (R)-3-Hydroxy-3-methyl-2-oxopentanoate (R05069, EC 1.1.1.86). Catalysed by ketol-acid reductoisomerase: ilvC.
Step 8: (R)-3-Hydroxy-3-methyl-2-oxopentanoate <=> (R)-2,3-Dihydroxy-3-methylpentanoate. (R)-2,3-Dihydroxy-3-methylpentanoate + NADP+ <=> (R)-3-Hydroxy-3-methyl-2-oxopentanoate + NADPH + H+ (R05068, EC 1.1.1.86). Catalysed by ketol-acid reductoisomerase: ilvC.
Step 9: (R)-2,3-Dihydroxy-3-methylpentanoate <=> (S)-3-Methyl-2-oxopentanoic acid. (R)-2,3-Dihydroxy-3-methylpentanoate <=> (S)-3-Methyl-2-oxopentanoic acid + H2O (R05070, EC 4.2.1.9). Catalysed by dihydroxy-acid dehydratase: ilvD, L1F29_16660.
Step 10: (S)-3-Methyl-2-oxopentanoic acid <=> L-Isoleucine. L-Isoleucine + 2-Oxoglutarate <=> (S)-3-Methyl-2-oxopentanoic acid + L-Glutamate (R02199, EC 2.6.1.42). Catalysed by branched-chain amino acid aminotransferase: L1F29_20130.

## Reaction sequence 2
Step 1: 5-Phospho-alpha-D-ribose 1-diphosphate <=> 1-(5-Phospho-D-ribosyl)-ATP. 1-(5-Phospho-D-ribosyl)-ATP + Diphosphate <=> ATP + 5-Phospho-alpha-D-ribose 1-diphosphate (R01071, EC 2.4.2.17). Catalysed by ATP phosphoribosyltransferase: hisG (L1F29_01435); ATP phosphoribosyltransferase regulatory subunit: L1F29_01430.
Step 2: 1-(5-Phospho-D-ribosyl)-ATP <=> Phosphoribosyl-AMP. 1-(5-Phospho-D-ribosyl)-ATP + H2O <=> Phosphoribosyl-AMP + Diphosphate (R04035, EC 3.6.1.31). Catalysed by phosphoribosyl-AMP cyclohydrolase / phosphoribosyl-ATP pyrophosphohydrolase: hisIE (L1F29_01460).
Step 3: Phosphoribosyl-AMP <=> 5-(5-Phospho-D-ribosylaminoformimino)-1-(5-phosphoribosyl)-imidazole-4-carboxamide. Phosphoribosyl-AMP + H2O <=> 5-(5-Phospho-D-ribosylaminoformimino)-1-(5-phosphoribosyl)-imidazole-4-carboxamide (R04037, EC 3.5.4.19). Catalysed by phosphoribosyl-AMP cyclohydrolase / phosphoribosyl-ATP pyrophosphohydrolase: hisIE.
Step 4: 5-(5-Phospho-D-ribosylaminoformimino)-1-(5-phosphoribosyl)-imidazole-4-carboxamide <=> N-(5'-Phospho-D-1'-ribulosylformimino)-5-amino-1-(5''-phospho-D-ribosyl)-4-imidazolecarboxamide (R04640, EC 5.3.1.16). Catalysed by phosphoribosylformimino-5-aminoimidazole carboxamide ribotide isomerase: hisA (L1F29_21320).
Step 5: N-(5'-Phospho-D-1'-ribulosylformimino)-5-amino-1-(5''-phospho-D-ribosyl)-4-imidazolecarboxamide <=> D-erythro-1-(Imidazol-4-yl)glycerol 3-phosphate. N-(5'-Phospho-D-1'-ribulosylformimino)-5-amino-1-(5''-phospho-D-ribosyl)-4-imidazolecarboxamide + L-Glutamine <=> D-erythro-1-(Imidazol-4-yl)glycerol 3-phosphate + 1-(5'-Phosphoribosyl)-5-amino-4-imidazolecarboxamide + L-Glutamate (R04558, EC 4.3.2.10). Catalysed by imidazole glycerol-phosphate synthase subunit HisF: hisF (L1F29_01455); imidazole glycerol-phosphate synthase subunit HisH: hisH (L1F29_01450).
Step 6: D-erythro-1-(Imidazol-4-yl)glycerol 3-phosphate <=> 3-(Imidazol-4-yl)-2-oxopropyl phosphate. D-erythro-1-(Imidazol-4-yl)glycerol 3-phosphate <=> 3-(Imidazol-4-yl)-2-oxopropyl phosphate + H2O (R03457, EC 4.2.1.19). Catalysed by imidazoleglycerol-phosphate dehydratase: hisB (L1F29_01445), hisB (L1F29_30560).
Step 7: 3-(Imidazol-4-yl)-2-oxopropyl phosphate <=> L-Histidinol phosphate. L-Histidinol phosphate + 2-Oxoglutarate <=> 3-(Imidazol-4-yl)-2-oxopropyl phosphate + L-Glutamate (R03243, EC 2.6.1.9). Catalysed by histidinol-phosphate aminotransferase: hisC (L1F29_04090), hisC (L1F29_11540), hisC (L1F29_15365), hisC (L1F29_25145).
Step 8: L-Histidinol phosphate <=> L-Histidinol. L-Histidinol phosphate + H2O <=> L-Histidinol + Orthophosphate (R03013, EC 3.1.3.15). Catalysed by histidinol-phosphatase (PHP family): hisJ (L1F29_04095), L1F29_04455, L1F29_05450, L1F29_08140.
Step 9: L-Histidinol <=> L-Histidinal. L-Histidinol + NAD+ <=> L-Histidinal + NADH + H+ (R03012, EC 1.1.1.23). Catalysed by histidinol dehydrogenase: hisD (L1F29_01440).
Step 10: L-Histidinal <=> L-Histidine. L-Histidinal + H2O + NAD+ <=> L-Histidine + NADH + H+ (R01163, EC 1.1.1.23). Catalysed by histidinol dehydrogenase: hisD.

## Reaction sequence 3
Step 1: D-Glyceraldehyde 3-phosphate + Pyruvate <=> 1-Deoxy-D-xylulose 5-phosphate. Pyruvate + D-Glyceraldehyde 3-phosphate <=> 1-Deoxy-D-xylulose 5-phosphate + CO2 (R05636, EC 2.2.1.7). Catalysed by 1-deoxy-D-xylulose-5-phosphate synthase: dxs (L1F29_10975).
Step 2: 1-Deoxy-D-xylulose 5-phosphate <=> 2-C-Methyl-D-erythritol 4-phosphate. 2-C-Methyl-D-erythritol 4-phosphate + NADP+ <=> 1-Deoxy-D-xylulose 5-phosphate + NADPH + H+ (R05688, EC 1.1.1.267). Catalysed by 1-deoxy-D-xylulose-5-phosphate reductoisomerase: L1F29_12200.
Step 3: 2-C-Methyl-D-erythritol 4-phosphate <=> 4-(Cytidine 5'-diphospho)-2-C-methyl-D-erythritol. 2-C-Methyl-D-erythritol 4-phosphate + CTP <=> 4-(Cytidine 5'-diphospho)-2-C-methyl-D-erythritol + Diphosphate (R05633, EC 2.7.7.60). Catalysed by 2-C-methyl-D-erythritol 4-phosphate cytidylyltransferase: ispD (L1F29_31375).
Step 4: 4-(Cytidine 5'-diphospho)-2-C-methyl-D-erythritol <=> 2-Phospho-4-(cytidine 5'-diphospho)-2-C-methyl-D-erythritol. 4-(Cytidine 5'-diphospho)-2-C-methyl-D-erythritol + ATP <=> 2-Phospho-4-(cytidine 5'-diphospho)-2-C-methyl-D-erythritol + ADP (R05634, EC 2.7.1.148). Catalysed by 4-diphosphocytidyl-2-C-methyl-D-erythritol kinase: ispE (L1F29_00170).
Step 5: 2-Phospho-4-(cytidine 5'-diphospho)-2-C-methyl-D-erythritol <=> 2-C-Methyl-D-erythritol 2,4-cyclodiphosphate. 2-Phospho-4-(cytidine 5'-diphospho)-2-C-methyl-D-erythritol <=> 2-C-Methyl-D-erythritol 2,4-cyclodiphosphate + CMP (R05637, EC 4.6.1.12). Catalysed by 2-C-methyl-D-erythritol 2,4-cyclodiphosphate synthase: ispF (L1F29_31370).
Step 6: 2-C-Methyl-D-erythritol 2,4-cyclodiphosphate <=> 1-Hydroxy-2-methyl-2-butenyl 4-diphosphate. 2-C-Methyl-D-erythritol 2,4-cyclodiphosphate + 2 Reduced ferredoxin <=> 1-Hydroxy-2-methyl-2-butenyl 4-diphosphate + H2O + 2 Oxidized ferredoxin (R08689, EC 1.17.7.1). Catalysed by (E)-4-hydroxy-3-methylbut-2-enyl-diphosphate synthase: ispG (L1F29_22140). Alternatively: 1-Hydroxy-2-methyl-2-butenyl 4-diphosphate + H2O + Oxidized flavodoxin <=> 2-C-Methyl-D-erythritol 2,4-cyclodiphosphate + Reduced flavodoxin (R10859, EC 1.17.7.3). Catalysed by (E)-4-hydroxy-3-methylbut-2-enyl-diphosphate synthase: ispG.
Step 7: 1-Hydroxy-2-methyl-2-butenyl 4-diphosphate <=> Isopentenyl diphosphate. 1-Hydroxy-2-methyl-2-butenyl 4-diphosphate + 2 Reduced ferredoxin + 2 H+ <=> Isopentenyl diphosphate + 2 Oxidized ferredoxin + H2O (R05884, EC 1.17.7.4). Catalysed by 4-hydroxy-3-methylbut-2-en-1-yl diphosphate reductase: L1F29_08270.
Step 8: Isopentenyl diphosphate <=> Dimethylallyl diphosphate (R01123, EC 5.3.3.2). Catalysed by isopentenyl-diphosphate Delta-isomerase: fni (L1F29_08870).

## Reaction sequence 4
Step 1: L-Aspartate <=> 4-Phospho-L-aspartate. ATP + L-Aspartate <=> ADP + 4-Phospho-L-aspartate (R00480, EC 2.7.2.4). Catalysed by aspartate kinase: L1F29_10860, dapG (L1F29_12305).
Step 2: 4-Phospho-L-aspartate <=> L-Aspartate 4-semialdehyde. L-Aspartate 4-semialdehyde + Orthophosphate + NADP+ <=> 4-Phospho-L-aspartate + NADPH + H+ (R02291, EC 1.2.1.11). Catalysed by aspartate-semialdehyde dehydrogenase: L1F29_12300, asd (L1F29_28615).
Step 3: L-Aspartate 4-semialdehyde <=> (2S,4S)-4-Hydroxy-2,3,4,5-tetrahydrodipicolinate. L-Aspartate 4-semialdehyde + Pyruvate <=> (2S,4S)-4-Hydroxy-2,3,4,5-tetrahydrodipicolinate + H2O (R10147, EC 4.3.3.7). Catalysed by 4-hydroxy-tetrahydrodipicolinate synthase: L1F29_09200, dapA (L1F29_12310), L1F29_15360, dapA (L1F29_28995), L1F29_29895.
Step 4: (2S,4S)-4-Hydroxy-2,3,4,5-tetrahydrodipicolinate <=> 2,3,4,5-Tetrahydrodipicolinate. 2,3,4,5-Tetrahydrodipicolinate + NAD+ + H2O <=> (2S,4S)-4-Hydroxy-2,3,4,5-tetrahydrodipicolinate + NADH + H+ (R04198, EC 1.17.1.8). Catalysed by 4-hydroxy-tetrahydrodipicolinate reductase: dapB (L1F29_11620). Alternatively: 2,3,4,5-Tetrahydrodipicolinate + NADP+ + H2O <=> (2S,4S)-4-Hydroxy-2,3,4,5-tetrahydrodipicolinate + NADPH + H+ (R04199, EC 1.17.1.8). Catalysed by 4-hydroxy-tetrahydrodipicolinate reductase: dapB.
Step 5: 2,3,4,5-Tetrahydrodipicolinate <=> LL-2,6-Diaminoheptanedioate. LL-2,6-Diaminoheptanedioate + 2-Oxoglutarate <=> 2,3,4,5-Tetrahydrodipicolinate + L-Glutamate + H2O (R07613, EC 2.6.1.83). Catalysed by LL-diaminopimelate aminotransferase: L1F29_10520, L1F29_25105.
Step 6: LL-2,6-Diaminoheptanedioate <=> meso-2,6-Diaminoheptanedioate (R02735, EC 5.1.1.7). Catalysed by diaminopimelate epimerase: dapF (L1F29_20550).
Step 7: meso-2,6-Diaminoheptanedioate <=> L-Lysine. meso-2,6-Diaminoheptanedioate <=> L-Lysine + CO2 (R00451, EC 4.1.1.20). Catalysed by diaminopimelate decarboxylase: lysA (L1F29_11185).

## Reaction sequence 5 (genes listed for only part of it)
Step 1: GTP <=> 2,5-Diamino-6-(5-phospho-D-ribosylamino)pyrimidin-4(3H)-one. GTP + 4 H2O <=> Formate + 2,5-Diamino-6-(5-phospho-D-ribosylamino)pyrimidin-4(3H)-one + 2 Orthophosphate (R00425, EC 3.5.4.25). Catalysed by 3,4-dihydroxy 2-butanone 4-phosphate synthase / GTP cyclohydrolase II: L1F29_11205.
Step 2: 2,5-Diamino-6-(5-phospho-D-ribosylamino)pyrimidin-4(3H)-one <=> 5-Amino-6-(5'-phosphoribosylamino)uracil. 2,5-Diamino-6-(5-phospho-D-ribosylamino)pyrimidin-4(3H)-one + H2O <=> 5-Amino-6-(5'-phosphoribosylamino)uracil + Ammonia (R03459, EC 3.5.4.26). Catalysed by diaminohydroxyphosphoribosylaminopyrimidine deaminase / 5-amino-6-(5-phosphoribosylamino)uracil reductase: ribD (L1F29_11195).
Step 3: 5-Amino-6-(5'-phosphoribosylamino)uracil <=> 5-Amino-6-(5'-phospho-D-ribitylamino)uracil. 5-Amino-6-(5'-phospho-D-ribitylamino)uracil + NADP+ <=> 5-Amino-6-(5'-phosphoribosylamino)uracil + NADPH + H+ (R03458, EC 1.1.1.193). Catalysed by diaminohydroxyphosphoribosylaminopyrimidine deaminase / 5-amino-6-(5-phosphoribosylamino)uracil reductase: ribD.
Step 4: 5-Amino-6-(5'-phospho-D-ribitylamino)uracil <=> 5-Amino-6-(1-D-ribitylamino)uracil. Reaction R07280. No gene is listed for this step.
Step 5: New starting compound: D-Ribulose 5-phosphate <=> L-3,4-Dihydroxybutan-2-one 4-phosphate. D-Ribulose 5-phosphate <=> L-3,4-Dihydroxybutan-2-one 4-phosphate + Formate (R07281, EC 4.1.99.12). Catalysed by 3,4-dihydroxy 2-butanone 4-phosphate synthase / GTP cyclohydrolase II: L1F29_11205.
Step 6: 5-Amino-6-(1-D-ribitylamino)uracil + L-3,4-Dihydroxybutan-2-one 4-phosphate <=> 6,7-Dimethyl-8-(D-ribityl)lumazine. 5-Amino-6-(1-D-ribitylamino)uracil + L-3,4-Dihydroxybutan-2-one 4-phosphate <=> 6,7-Dimethyl-8-(D-ribityl)lumazine + 2 H2O + Orthophosphate (R04457, EC 2.5.1.78). Catalysed by 6,7-dimethyl-8-ribityllumazine synthase: ribE (L1F29_11210).
Step 7: 6,7-Dimethyl-8-(D-ribityl)lumazine <=> Riboflavin. 2 6,7-Dimethyl-8-(D-ribityl)lumazine <=> Riboflavin + 5-Amino-6-(1-D-ribitylamino)uracil (R00066, EC 2.5.1.9). Catalysed by riboflavin synthase: ribE (L1F29_11200).
Step 8: Riboflavin <=> FMN. ATP + Riboflavin <=> ADP + FMN (R00549, EC 2.7.1.26). Catalysed by riboflavin kinase / FMN adenylyltransferase: L1F29_12260.
Step 9: FMN <=> FAD. ATP + FMN <=> Diphosphate + FAD (R00161, EC 2.7.7.2). Catalysed by riboflavin kinase / FMN adenylyltransferase: L1F29_12260.

## Reaction sequence 6
Step 1: Phosphoenolpyruvate + D-Erythrose 4-phosphate <=> 2-Dehydro-3-deoxy-D-arabino-heptonate 7-phosphate. Phosphoenolpyruvate + D-Erythrose 4-phosphate + H2O <=> 2-Dehydro-3-deoxy-D-arabino-heptonate 7-phosphate + Orthophosphate (R01826, EC 2.5.1.54). Catalysed by 3-deoxy-7-phosphoheptulonate synthase: aroF (L1F29_08280); 3-deoxy-7-phosphoheptulonate synthase / chorismate mutase: L1F29_22970.
Step 2: 2-Dehydro-3-deoxy-D-arabino-heptonate 7-phosphate <=> 3-Dehydroquinate. 2-Dehydro-3-deoxy-D-arabino-heptonate 7-phosphate <=> 3-Dehydroquinate + Orthophosphate (R03083, EC 4.2.3.4). Catalysed by 3-dehydroquinate synthase: aroB (L1F29_11500).
Step 3: 3-Dehydroquinate <=> 3-Dehydroshikimate. 3-Dehydroquinate <=> 3-Dehydroshikimate + H2O (R03084, EC 4.2.1.10). Catalysed by 3-dehydroquinate dehydratase II: aroQ (L1F29_10845).
Step 4: 3-Dehydroshikimate <=> Shikimate. Shikimate + NADP+ <=> 3-Dehydroshikimate + NADPH + H+ (R02413, EC 1.1.1.25). Catalysed by shikimate dehydrogenase: L1F29_09570.
Step 5: Shikimate <=> Shikimate 3-phosphate. ATP + Shikimate <=> ADP + Shikimate 3-phosphate (R02412, EC 2.7.1.71). Catalysed by shikimate kinase: L1F29_20765.
Step 6: Shikimate 3-phosphate <=> 5-O-(1-Carboxyvinyl)-3-phosphoshikimate. Phosphoenolpyruvate + Shikimate 3-phosphate <=> Orthophosphate + 5-O-(1-Carboxyvinyl)-3-phosphoshikimate (R03460, EC 2.5.1.19). Catalysed by 3-phosphoshikimate 1-carboxyvinyltransferase: aroA (L1F29_20750), aroA (L1F29_26615).
Step 7: 5-O-(1-Carboxyvinyl)-3-phosphoshikimate <=> Chorismate. 5-O-(1-Carboxyvinyl)-3-phosphoshikimate <=> Chorismate + Orthophosphate (R01714, EC 4.2.3.5). Catalysed by chorismate synthase: aroC (L1F29_11495), aroC (L1F29_13730).

## Reaction sequence 7
Step 1: L-Aspartate <=> 4-Phospho-L-aspartate. Reaction R00480 (L1F29_10860, dapG), as in step 1 of reaction sequence 4.
Step 2: 4-Phospho-L-aspartate <=> L-Aspartate 4-semialdehyde. Reaction R02291 (L1F29_12300, asd), as in step 2 of reaction sequence 4.
Step 3: L-Aspartate 4-semialdehyde <=> L-Homoserine. L-Homoserine + NAD+ <=> L-Aspartate 4-semialdehyde + NADH + H+ (R01773, EC 1.1.1.3). Catalysed by homoserine dehydrogenase: L1F29_21955. Alternatively: L-Homoserine + NADP+ <=> L-Aspartate 4-semialdehyde + NADPH + H+ (R01775, EC 1.1.1.3). Catalysed by homoserine dehydrogenase: L1F29_21955.
Step 4: L-Homoserine <=> O-Phospho-L-homoserine. ATP + L-Homoserine <=> ADP + O-Phospho-L-homoserine (R01771, EC 2.7.1.39). Catalysed by homoserine kinase: thrB (L1F29_21945); homoserine kinase type II: L1F29_27090, L1F29_28315.
Step 5: O-Phospho-L-homoserine <=> L-Threonine. O-Phospho-L-homoserine + H2O <=> L-Threonine + Orthophosphate (R01466, EC 4.2.3.1). Catalysed by threonine synthase: thrC (L1F29_21950).

## Reaction sequence 8
Step 1: L-Valine <=> 3-Methyl-2-oxobutanoic acid. Reaction R01214 (L1F29_20130), as in step 5 of reaction sequence 1.
Step 2: 3-Methyl-2-oxobutanoic acid <=> 2-Dehydropantoate. 5,10-Methylenetetrahydrofolate + 3-Methyl-2-oxobutanoic acid + H2O <=> Tetrahydrofolate + 2-Dehydropantoate (R01226, EC 2.1.2.11). Catalysed by 3-methyl-2-oxobutanoate hydroxymethyltransferase: panB (L1F29_11650).
Step 3: 2-Dehydropantoate <=> (R)-Pantoate. (R)-Pantoate + NADP+ <=> 2-Dehydropantoate + NADPH + H+ (R02472, EC 1.1.1.169). Catalysed by 2-dehydropantoate 2-reductase: L1F29_10335.
Step 4: New starting compound: L-Aspartate <=> beta-Alanine. L-Aspartate <=> beta-Alanine + CO2 (R00489, EC 4.1.1.11). Catalysed by aspartate 1-decarboxylase: L1F29_11660.
Step 5: (R)-Pantoate + beta-Alanine <=> Pantothenate. ATP + (R)-Pantoate + beta-Alanine <=> AMP + Diphosphate + Pantothenate (R02473, EC 6.3.2.1). Catalysed by pantoate--beta-alanine ligase: panC (L1F29_11655).

## Reaction sequence 9
Step 1: 3-Methyl-2-oxobutanoic acid + Acetyl-CoA <=> alpha-Isopropylmalate. alpha-Isopropylmalate + CoA <=> Acetyl-CoA + 3-Methyl-2-oxobutanoic acid + H2O (R01213, EC 2.3.3.13). Catalysed by 2-isopropylmalate synthase: L1F29_04765, L1F29_06610, cimA (L1F29_21675).
Step 2: alpha-Isopropylmalate <=> (2R,3S)-3-Isopropylmalate. alpha-Isopropylmalate <=> 2-Isopropylmaleate + H2O (R03968, EC 4.2.1.33). Catalysed by 3-isopropylmalate/(R)-2-methylmalate dehydratase large subunit: leuC (L1F29_20370); 3-isopropylmalate/(R)-2-methylmalate dehydratase small subunit: leuD (L1F29_20365). Then: (2R,3S)-3-Isopropylmalate <=> 2-Isopropylmaleate + H2O (R04001, EC 4.2.1.33). Catalysed by 3-isopropylmalate/(R)-2-methylmalate dehydratase large subunit: leuC; 3-isopropylmalate/(R)-2-methylmalate dehydratase small subunit: leuD.
Step 3: (2R,3S)-3-Isopropylmalate => 4-Methyl-2-oxopentanoate. (2R,3S)-3-Isopropylmalate + NAD+ <=> (2S)-2-Isopropyl-3-oxosuccinate + NADH + H+ (R04426, EC 1.1.1.85). Catalysed by 3-isopropylmalate dehydrogenase: leuB (L1F29_06630). Then: 4-Methyl-2-oxopentanoate + CO2 <=> (2S)-2-Isopropyl-3-oxosuccinate (R01652). Non-enzymatic.

## Reaction sequence 10
Step 1: D-Glucose 1-phosphate <=> dTDP-glucose. dTTP + D-Glucose 1-phosphate <=> Diphosphate + dTDP-glucose (R02328, EC 2.7.7.24). Catalysed by glucose-1-phosphate thymidylyltransferase: L1F29_24665, L1F29_24720.
Step 2: dTDP-glucose <=> dTDP-4-oxo-6-deoxy-D-glucose. dTDP-glucose <=> dTDP-4-oxo-6-deoxy-D-glucose + H2O (R06513, EC 4.2.1.46). Catalysed by dTDP-glucose 4,6-dehydratase: rfbB (L1F29_07350).
Step 3: dTDP-4-oxo-6-deoxy-D-glucose <=> dTDP-4-dehydro-beta-L-rhamnose (R06514, EC 5.1.3.13). Catalysed by dTDP-4-dehydrorhamnose 3,5-epimerase: rfbC (L1F29_07325).
Step 4: dTDP-4-dehydro-beta-L-rhamnose <=> dTDP-L-rhamnose. dTDP-L-rhamnose + NADP+ <=> dTDP-4-dehydro-beta-L-rhamnose + NADPH + H+ (R02777, EC 1.1.1.133). Catalysed by dTDP-4-dehydrorhamnose reductase: rfbD (L1F29_07330).

## Reaction sequence 11
Step 1: Dimethylallyl diphosphate + Isopentenyl diphosphate <=> Geranyl diphosphate. Dimethylallyl diphosphate + Isopentenyl diphosphate <=> Diphosphate + Geranyl diphosphate (R01658, EC 2.5.1.1). Catalysed by geranylgeranyl diphosphate synthase, type II: L1F29_10970.
Step 2: Geranyl diphosphate + Isopentenyl diphosphate <=> trans,trans-Farnesyl diphosphate. Geranyl diphosphate + Isopentenyl diphosphate <=> Diphosphate + trans,trans-Farnesyl diphosphate (R02003, EC 2.5.1.10). Catalysed by geranylgeranyl diphosphate synthase, type II: L1F29_10970.
Step 3: trans,trans-Farnesyl diphosphate + Isopentenyl diphosphate <=> Geranylgeranyl diphosphate. trans,trans-Farnesyl diphosphate + Isopentenyl diphosphate <=> Diphosphate + Geranylgeranyl diphosphate (R02061, EC 2.5.1.29). Catalysed by geranylgeranyl diphosphate synthase, type II: L1F29_10970.

## Reaction sequence 12
Step 1: L-Serine <=> O-Acetyl-L-serine. L-Serine + Acetyl-CoA <=> O-Acetyl-L-serine + CoA (R00586, EC 2.3.1.30). Catalysed by serine O-acetyltransferase: cysE (L1F29_31360).
Step 2: O-Acetyl-L-serine + Hydrogen sulfide <=> L-Cysteine. O-Acetyl-L-serine + Hydrogen sulfide <=> L-Cysteine + Acetate (R00897, EC 2.5.1.47). Catalysed by cysteine synthase: cysK (L1F29_00340), cysK (L1F29_03365), cysK (L1F29_25185).

## Reaction sequence 13 (genes listed for only part of it)
Step 1: L-Glutamate <=> L-Glutamyl-tRNA(Glu). tRNA(Glu) + L-Glutamate + ATP <=> L-Glutamyl-tRNA(Glu) + Diphosphate + AMP (R05578, EC 6.1.1.17). Catalysed by glutamyl-tRNA synthetase: gluQRS (L1F29_12585), gltX (L1F29_26365).
Step 2: L-Glutamyl-tRNA(Glu) <=> (S)-4-Amino-5-oxopentanoate. L-Glutamyl-tRNA(Glu) + NADPH + H+ <=> (S)-4-Amino-5-oxopentanoate + tRNA(Glu) + NADP+ (R04109, EC 1.2.1.70). Catalysed by glutamyl-tRNA reductase: hemA (L1F29_22110).
Step 3: (S)-4-Amino-5-oxopentanoate <=> 5-Aminolevulinate. 5-Aminolevulinate <=> (S)-4-Amino-5-oxopentanoate (R02272, EC 5.4.3.8). Catalysed by glutamate-1-semialdehyde 2,1-aminomutase: L1F29_03240, L1F29_20185, hemL (L1F29_22080), L1F29_23770.
Step 4: 5-Aminolevulinate <=> Porphobilinogen. 2 5-Aminolevulinate <=> Porphobilinogen + 2 H2O (R00036, EC 4.2.1.24). Catalysed by porphobilinogen synthase: hemB (L1F29_22085).
Step 5: Porphobilinogen <=> Hydroxymethylbilane. 4 Porphobilinogen + H2O <=> Hydroxymethylbilane + 4 Ammonia (R00084, EC 2.5.1.61). Catalysed by hydroxymethylbilane synthase: hemC (L1F29_22095).
Step 6: Hydroxymethylbilane <=> Uroporphyrinogen III. Hydroxymethylbilane <=> Uroporphyrinogen III + H2O (R03165, EC 4.2.1.75). Catalysed by uroporphyrinogen-III synthase: L1F29_16505; uroporphyrinogen III methyltransferase / synthase: cobA (L1F29_22090).
Step 7: Uroporphyrinogen III <=> Coproporphyrinogen III. Uroporphyrinogen III <=> Coproporphyrinogen III + 4 CO2 (R03197, EC 4.1.1.37). Catalysed by uroporphyrinogen decarboxylase: hemE (L1F29_22505).
Step 8: Coproporphyrinogen III <=> Protoporphyrinogen IX. Reaction R03220 or R06895. No gene is listed for this step.
Step 9: Protoporphyrinogen IX <=> Protoporphyrin. Protoporphyrinogen IX + 3 Oxygen <=> Protoporphyrin + 3 Hydrogen peroxide (R03222, EC 1.3.3.4). Catalysed by protoporphyrinogen/coproporphyrinogen III oxidase: L1F29_16560, hemG (L1F29_22495).
Step 10: Protoporphyrin <=> Heme. Protoporphyrin + Fe2+ <=> Heme + 2 H+ (R00310, EC 4.98.1.1). Catalysed by protoporphyrin/coproporphyrin ferrochelatase: hemH (L1F29_22500).

## Reaction sequence 14 (genes listed for only part of it)
Step 1: L-Glutamyl-tRNA(Glu) <=> (S)-4-Amino-5-oxopentanoate. Reaction R04109 (hemA), as in step 2 of reaction sequence 13.
Step 2: (S)-4-Amino-5-oxopentanoate <=> 5-Aminolevulinate. Reaction R02272 (L1F29_03240, L1F29_20185, hemL, L1F29_23770), as in step 3 of reaction sequence 13.
Step 3: 5-Aminolevulinate <=> Porphobilinogen. Reaction R00036 (hemB), as in step 4 of reaction sequence 13.
Step 4: Porphobilinogen <=> Hydroxymethylbilane. Reaction R00084 (hemC), as in step 5 of reaction sequence 13.
Step 5: Hydroxymethylbilane <=> Uroporphyrinogen III. Reaction R03165 (L1F29_16505, cobA), as in step 6 of reaction sequence 13.
Step 6: Uroporphyrinogen III <=> Precorrin 2. 2 S-Adenosyl-L-methionine + Uroporphyrinogen III <=> 2 S-Adenosyl-L-homocysteine + Precorrin 2 (R03194, EC 2.1.1.107). Catalysed by uroporphyrinogen III methyltransferase / synthase: cobA.
Step 7: Precorrin 2 <=> Sirohydrochlorin. Precorrin 2 + NAD+ <=> Sirohydrochlorin + NADH + H+ (R03947, EC 1.3.1.76). Catalysed by precorrin-2 dehydrogenase: L1F29_22100.
Step 8: Sirohydrochlorin <=> Siroheme. Reaction R02864. No gene is listed for this step.

## Reaction sequence 15
Step 1: Chorismate <=> Anthranilate. Chorismate + Ammonia <=> Anthranilate + Pyruvate + H2O (R00985, EC 4.1.3.27). Catalysed by anthranilate synthase component I: trpE (L1F29_11510). Alternatively: Chorismate + L-Glutamine <=> Anthranilate + Pyruvate + L-Glutamate (R00986, EC 4.1.3.27). Catalysed by anthranilate synthase component I: trpE.
Step 2: Anthranilate <=> N-(5-Phospho-D-ribosyl)anthranilate. N-(5-Phospho-D-ribosyl)anthranilate + Diphosphate <=> Anthranilate + 5-Phospho-alpha-D-ribose 1-diphosphate (R01073, EC 2.4.2.18). Catalysed by anthranilate phosphoribosyltransferase: trpD (L1F29_11515).
Step 3: N-(5-Phospho-D-ribosyl)anthranilate <=> 1-(2-Carboxyphenylamino)-1-deoxy-D-ribulose 5-phosphate (R03509, EC 5.3.1.24). Catalysed by phosphoribosylanthranilate isomerase: L1F29_11525.
Step 4: 1-(2-Carboxyphenylamino)-1-deoxy-D-ribulose 5-phosphate <=> Indoleglycerol phosphate. 1-(2-Carboxyphenylamino)-1-deoxy-D-ribulose 5-phosphate <=> Indoleglycerol phosphate + CO2 + H2O (R03508, EC 4.1.1.48). Catalysed by indole-3-glycerol phosphate synthase: trpC (L1F29_11520).
Step 5: Indoleglycerol phosphate <=> L-Tryptophan. L-Serine + Indoleglycerol phosphate <=> L-Tryptophan + D-Glyceraldehyde 3-phosphate + H2O (R02722, EC 4.2.1.20). Catalysed by tryptophan synthase alpha chain: trpA (L1F29_11535); tryptophan synthase beta chain: trpB (L1F29_01200), trpB (L1F29_11530).

## Reaction sequence 16
Step 1: Ammonia <=> L-Glutamine. ATP + L-Glutamate + Ammonia <=> ADP + Orthophosphate + L-Glutamine (R00253, EC 6.3.1.2). Catalysed by glutamine synthetase: glnA (L1F29_08285), glnA (L1F29_19705).
Step 2: L-Glutamine <=> Carbamoyl phosphate. 2 ATP + L-Glutamine + HCO3- + H2O <=> 2 ADP + Orthophosphate + L-Glutamate + Carbamoyl phosphate (R00575, EC 6.3.5.5). Catalysed by carbamoyl-phosphate synthase large subunit: carB (L1F29_10545); carbamoyl-phosphate synthase small subunit: L1F29_10540.
Step 3: Carbamoyl phosphate <=> L-Citrulline. Carbamoyl phosphate + L-Ornithine <=> Orthophosphate + L-Citrulline (R01398, EC 2.1.3.3). Catalysed by ornithine carbamoyltransferase: L1F29_29190, L1F29_29195, argF (L1F29_31570).

The pathway described above: Biosynthesis of secondary metabolites - Paenibacillus spongiae
KEGG pathway pspn01110
Class: Pathway map
